Pentose phosphate pathway in Pseudomonas aeruginosa
Subsystem of Pseudomonas_aeruginosa_X78812_SEED_model (liaochen1988/Source_code_for_Pseudomonas_Metabolomics_Paper), a genome-scale metabolic model of Pseudomonas aeruginosa. It holds 14 reactions and 18 genes.
The model file names no subsystems; reactions are grouped by the subsystem or pathway that their identifiers have in BiGG, VMH, KEGG or MetaCyc, so a group may be only a fragment of its pathway.

1. ATP:D-ribose 5-phosphotransferase, EC 2.7.1.15
   ATP + D-Ribose ⇌ ADP + H+ + ribose-5-phosphate  (cytosol_0)
   Genes: fig|287.6638.peg.3190

2. ATP D ribose 5 phosphate diphosphotransferase, EC 2.7.6.1
   ATP + ribose-5-phosphate ⇌ AMP + H+ + PRPP  (cytosol_0)
   Genes: fig|287.6638.peg.4952

3. Sedoheptulose 7 phosphate D glyceraldehyde 3 phosphate glycolaldehyde transferase, EC 2.2.1.1
   Glyceraldehyde3-phosphate + Sedoheptulose7-phosphate ⇌ ribose-5-phosphate + D-Xylulose5-phosphate  (cytosol_0)
   Genes: fig|287.6638.peg.585

4. D-Ribulose-5-phosphate 3-epimerase, EC 5.1.3.1
   D-Ribulose5-phosphate ⇌ D-Xylulose5-phosphate  (cytosol_0)
   Genes: fig|287.6638.peg.647 or fig|287.6638.peg.5507

5. D Xylulose 5 phosphate D glyceraldehyde 3 phosphate lyase adding phosphate acetyl phosphate forming, EC 4.1.2.22, 4.1.2.9
   Phosphate + D-Xylulose5-phosphate → H2O + Glyceraldehyde3-phosphate + Acetylphosphate  (cytosol_0)
   Genes: fig|287.6638.peg.1405

6. 2 dehydro 3 deoxy D gluconate 6 phosphate D glyceraldehyde 3 phosphate lyase, EC 4.1.2.-, 4.1.2.14
   2-Keto-3-deoxy-6-phosphogluconate ⇌ Pyruvate + Glyceraldehyde3-phosphate  (cytosol_0)
   Genes: (fig|287.6638.peg.1890 or fig|287.6638.peg.1846) and (fig|287.6638.peg.1890 or fig|287.6638.peg.1846)

7. sedoheptulose 7 phosphate D glyceraldehyde 3 phosphate glyceronetransferase, EC 2.2.1.2
   Glyceraldehyde3-phosphate + Sedoheptulose7-phosphate ⇌ D-fructose-6-phosphate + D-Erythrose4-phosphate  (cytosol_0)
   Genes: fig|287.6638.peg.2245

8. ATP R glycerate 2 phosphotransferase, EC 2.7.1.-, 2.7.1.165, 2.7.1.31
   ATP + Glycerate ⇌ ADP + H+ + 2-Phospho-D-glycerate  (cytosol_0)
   Genes: fig|287.6638.peg.5872

9. Deoxyribokinase, EC 2.7.1.15
   ADP + H+ + deoxyribose-5-phosphate ⇌ ATP + Thyminose  (cytosol_0)
   Genes: fig|287.6638.peg.3190

10. D-Gluconate:(acceptor) 2-oxidoreductase, EC 1.1.99.3
   FAD + H+ + GLCN ⇌ 2-Dehydro-D-gluconate + FADH2  (cytosol_0)
   Genes: fig|287.6638.peg.2828 or fig|287.6638.peg.2829 or fig|287.6638.peg.2827

11. ATP:D-Gluconate 6-phosphotransferase, EC 2.7.1.12
   ATP + GLCN ⇌ ADP + H+ + 6-Phospho-D-gluconate  (cytosol_0)
   Genes: fig|287.6638.peg.2770 or fig|287.6638.peg.2770

12. 6 Phospho D gluconate hydro lyase2 dehydro 3 deoxy 6 phospho D gluconate forming, EC 4.2.1.12
   6-Phospho-D-gluconate → H2O + 2-Keto-3-deoxy-6-phosphogluconate  (cytosol_0)
   Genes: fig|287.6638.peg.1833

13. beta-D-Glucose-6-phosphate:NADP+ 1-oxoreductase, EC 1.1.1.49
   NADP + beta-D-Glucose 6-phosphate ⇌ NADPH + H+ + 6-phospho-D-glucono-1-5-lactone  (cytosol_0)
   Genes: fig|287.6638.peg.1844 or fig|287.6638.peg.5792

14. 6-Phospho-D-glucono-1,5-lactone lactonohydrolase, EC 3.1.1.31
   H2O + 6-phospho-D-glucono-1-5-lactone → H+ + 6-Phospho-D-gluconate  (cytosol_0)
   Genes: fig|287.6638.peg.1845